Aminosugar metabolism in an organism or community that the file does not name
Subsystem of Mycoplasmoidaceae_MAG_04_testmultiplegenomes (TheMEMOLab/SalmonMicrobialGenomeAtlas_SMGA), a genome-scale metabolic model of an organism or community that the file does not name. It holds 6 reactions and 3 genes.

1. Phosphoacetylglucosamine Mutase (ACGAMPM), EC 5.4.2.3
   N-acetyl-D-glucosamine 6-phosphate(2-) <-> N-Acetyl-D-glucosamine 1-phosphate  (cytosol)

2. UDP-N-Acetylglucosamine Diphosphorylase (UAGDP), EC 2.7.7.23
   N-Acetyl-D-glucosamine 1-phosphate + proton + UTP -> Diphosphate + UDP-N-acetyl-alpha-D-glucosamine(2-)  (cytosol)

3. UDP-N-acetylglucosamine acyltransferase (UAGAAT), EC 2.3.1.129
   (R)-3-Hydroxytetradecanoyl-[acyl-carrier protein] + UDP-N-acetyl-alpha-D-glucosamine(2-) <-> acyl carrier protein + UDP-3-O-(3-hydroxytetradecanoyl)-N-acetylglucosamine  (cytosol)

4. UDP-N-acetylglucosamine 1-carboxyvinyltransferase (EC 2.5.1.7) (UAGCVT_r)
   Phosphoenolpyruvate + UDP-N-acetyl-alpha-D-glucosamine(2-) <-> hydrogenphosphate + UDP-N-acetyl-3-O-(1-carboxyvinyl)-D-glucosamine  (cytosol)

5. N-Acetyl-D-Mannosamine Kinase (AMANK), EC 2.7.1.60
   N-acetyl-D-mannosamine + ATP -> N-acetyl-D-mannosamine 6-phosphate(2-) + ADP + proton  (cytosol)
   Genes: Mycoplasmoidaceae_MAG_04__testmultiplegenomes.RAST.CDS.889

6. UDPgalactopyranose mutase (UDPGALM), EC 5.4.99.9
   UDP-D-galactose(2-) -> UDP-D-galacto-1,4-furanose  (cytosol)
   Genes: Mycoplasmoidaceae_MAG_04__testmultiplegenomes.RAST.CDS.828 or Mycoplasmoidaceae_MAG_04__testmultiplegenomes.RAST.CDS.827